One subsystem of bin_155 (David-Lee86/min-com-choc), a genome-scale metabolic model of an organism or community that the file does not name: 5 reactions and 8 genes.

reaction | equation | compartment | EC | gene rule | PMID
3-Dehydroquinate hydro-lyase | 3-dehydroquinate => H2O + 3-dehydroshikimate | cytosol | - | (bin_155_contig120_3187_3567_-) or (bin_155_contig120_3567_4013_-) or (bin_155_contig120_1687_1854_-) or (bin_155_contig120_394_1407_-) or (bin_155_contig120_1865_2032_-) or (bin_155_contig120_4366_4662_-) or (bin_155_contig120_2214_2585_-) or (bin_155_contig120_4125_4364_-) | -
Shikimate:NADP+ 5-oxidoreductase | H+ + 3-dehydroshikimate + NADPH => shikimate + NADP+ | cytosol | - | (bin_155_contig120_3187_3567_-) or (bin_155_contig120_3567_4013_-) or (bin_155_contig120_1687_1854_-) or (bin_155_contig120_394_1407_-) or (bin_155_contig120_1865_2032_-) or (bin_155_contig120_4366_4662_-) or (bin_155_contig120_2214_2585_-) or (bin_155_contig120_4125_4364_-) | -
ATP:shikimate 3-phosphotransferase | shikimate + ATP => H+ + shikimate 3-phosphate + ADP | cytosol | - | (bin_155_contig120_3187_3567_-) or (bin_155_contig120_3567_4013_-) or (bin_155_contig120_1687_1854_-) or (bin_155_contig120_394_1407_-) or (bin_155_contig120_1865_2032_-) or (bin_155_contig120_4366_4662_-) or (bin_155_contig120_2214_2585_-) or (bin_155_contig120_4125_4364_-) | -
Phosphoenolpyruvate:3-phosphoshikimate | shikimate 3-phosphate + phosphoenolpyruvate => 5-enolpyruvoyl-shikimate 3-phosphate + phosphate | cytosol | - | (bin_155_contig120_3187_3567_-) or (bin_155_contig120_3567_4013_-) or (bin_155_contig120_1687_1854_-) or (bin_155_contig120_394_1407_-) or (bin_155_contig120_1865_2032_-) or (bin_155_contig120_4366_4662_-) or (bin_155_contig120_2214_2585_-) or (bin_155_contig120_4125_4364_-) | -
5-O-(1-Carboxyvinyl)-3-phosphoshikimate phosphate-lyase | 5-enolpyruvoyl-shikimate 3-phosphate => phosphate + chorismate | cytosol | - | - | -

Genes: bin_155_contig120_3187_3567_-, bin_155_contig120_3567_4013_-, bin_155_contig120_1687_1854_-, bin_155_contig120_394_1407_-, bin_155_contig120_1865_2032_-, bin_155_contig120_4366_4662_-, bin_155_contig120_2214_2585_-, bin_155_contig120_4125_4364_-

Subsystem: chorismate biosynthesis from 3-dehydroquinate